Path2Models BMID000000140523: Folate biosynthesis
Organism: Corynebacterium diphtheriae (strain ATCC 27012 / C7 (beta))
22 reactions and 20 genes.
The model assigns no subsystems; reactions are grouped by the KEGG pathway of their KEGG reaction, so a group may be only a fragment of its pathway. Arrows are two-way because the pipeline did not curate directions.

1. dihydrofolate:NAD+ oxidoreductase (MNXR14999_i), EC 1.5.1.3
   H(+) + NADH(2-) + folate <-> dihydrofolate(2-) + NAD(+)  (intracellular)
   Genes: CDC7B_0745

2. 5,6,7,8-tetrahydrofolate:NAD+ oxidoreductase (MNXR14705_i), EC 1.5.1.3
   H(+) + NADH(2-) + dihydrofolate(2-) <-> (6S)-5,6,7,8-tetrahydrofolate + NAD(+)  (intracellular)
   Genes: CDC7B_0745

3. 5,6,7,8-tetrahydrofolate:NAD+ oxidoreductase (MNXR14706_i), EC 1.5.1.3
   2 H(+) + 2 NADH(2-) + folate <-> (6S)-5,6,7,8-tetrahydrofolate + 2 NAD(+)  (intracellular)
   Genes: CDC7B_0745

4. 5,6,7,8-tetrahydrofolate:NADP+ oxidoreductase (MNXR1561_i), EC 1.5.1.3
   H(+) + dihydrofolate(2-) + NADPH <-> NADP(+) + (6S)-5,6,7,8-tetrahydrofolate  (intracellular)
   Genes: CDC7B_0745 or MetaCyc_GHGE_767_MONOMER

5. dihydrofolate:NADP+ oxidoreductase (MNXR2269_i), EC 1.5.1.3
   H(+) + NADPH + folate <-> dihydrofolate(2-) + NADP(+)  (intracellular)
   Genes: CDC7B_0745

6. 7,8-dihydropteroate:L-glutamate ligase (ADP-forming) (MNXR32670_i), EC 6.3.2.12, 6.3.2.17
   H(+) + dihydrofolate(2-) + ADP + phosphate <-> ATP + L-glutamate + 7,8-dihydropteroate  (intracellular)
   Genes: CDC7B_1767 or MetaCyc_GHGE_1809_MONOMER

7. 2-amino-4-hydroxy-6-hydroxymethyl-7,8-dihydropteridine-diphosphate:4-aminobenzoate 2-amino-4-hydroxydihydropteridine-6-methenyltransferase (MNXR55231_i), EC 2.5.1.15
   2-Amino-4-hydroxy-6-hydroxymethyl-7,8-dihydropteridine diphosphate + 4-aminobenzoate <-> diphosphate(3-) + 7,8-dihydropteroate  (intracellular)
   Genes: CDC7B_0897 or CDC7B_1961 or MetaCyc_GHGE_921_MONOMER or MetaCyc_GHGE_2019_MONOMER

8. 2-amino-4-hydroxy-6-hydroxymethyl-7,8-dihydropteridine:4-aminobenzoate 2-amino-4-hydroxydihydropteridine-6-methenyltransferase (MNXR1587_i), EC 2.5.1.15
   H2O + 7,8-dihydropteroate <-> 4-aminobenzoate + 2-amino-6-(hydroxymethyl)-7,8-dihydropteridin-4-ol  (intracellular)
   Genes: CDC7B_0897 or CDC7B_1961

9. ATP:2-amino-4-hydroxy-6-hydroxymethyl-7,8-dihydropteridine 6'-pyrophosphotransferase (MNXR55638_i), EC 2.7.6.3
   H(+) + 2-Amino-4-hydroxy-6-hydroxymethyl-7,8-dihydropteridine diphosphate + AMP <-> ATP + 2-amino-6-(hydroxymethyl)-7,8-dihydropteridin-4-ol  (intracellular)
   Genes: CDC7B_1959 or MetaCyc_GHGE_2017_MONOMER

10. 2-amino-4-hydroxy-6-(D-erythro-1,2,3-trihydroxypropyl)-7,8-dihydropteridine glycolaldehyde-lyase (MNXR1567_i), EC 4.1.2.25
   7,8-dihydroneopterin <-> glycolaldehyde + 2-amino-6-(hydroxymethyl)-7,8-dihydropteridin-4-ol  (intracellular)
   Genes: CDC7B_1960 or MetaCyc_GHGE_2018_MONOMER

11. 4-amino-4-deoxychorismate pyruvate-lyase (MNXR467_i), EC 4.1.3.38
   H(+) + pyruvate + 4-aminobenzoate <-> 4-amino-4-deoxychorismate(1-)  (intracellular)
   Genes: CDC7B_1885 or MetaCyc_GHGE_1942_MONOMER

12. chorismate:L-glutamine aminotransferase (MNXR30623_i), EC 2.6.1.85
   chorismate(2-) + L-glutamine zwitterion <-> 4-amino-4-deoxychorismate(1-) + L-glutamate  (intracellular)
   Genes: CDC7B_1772 or MetaCyc_GHGE_1316_MONOMER or MetaCyc_GHGE_1814_MONOMER

13. Tetrahydrofolyl-[Glu](n):L-glutamate gamma-ligase (ADP-forming) (MNXR36005_i), EC 6.3.2.17
   Tetrahydrofolyl-[Glu](n) + ATP + L-glutamate <-> Tetrahydrofolyl-[Glu](n) + ADP + phosphate  (intracellular)
   Genes: CDC7B_1767

14. Tetrahydrofolate:L-glutamate gamma-ligase (ADP-forming) (MNXR55940_i), EC 6.3.2.17
   ATP + (6S)-5,6,7,8-tetrahydrofolate + L-glutamate <-> a tetrahydrofolate-glutamate + ADP + phosphate  (intracellular)
   Genes: CDC7B_1767

15. GTP 8,9-lyase (cyclic pyranopterin monophosphate-forming) (MNXR61132_i), EC 4.1.99.18
   H2O + GTP <-> diphosphate(3-) + cyclic pyranopterin monophosphate hydrate  (intracellular)
   Genes: CDC7B_0448 or CDC7B_0450

16. R04638 (MNXR1717_i), EC 3.6.1.-, 3.6.1.n4
   H2O + 7,8-dihydroneopterin 3'-triphosphate(4-) <-> H(+) + diphosphate(3-) + 7,8-dihydroneopterin 3'-phosphate(2-)  (intracellular)

17. R04621 (MNXR1716_i), EC 3.6.1.-
   phosphate + 7,8-dihydroneopterin <-> 7,8-dihydroneopterin 3'-phosphate(2-) + H2O  (intracellular)

18. 5,6,7,8-tetrahydrofolate:NADP+ oxidoreductase (MNXR14707_i), EC 1.5.1.3
   2 H(+) + 2 NADPH + folate <-> 2 NADP(+) + (6S)-5,6,7,8-tetrahydrofolate  (intracellular)
   Genes: CDC7B_0745

19. 2-Amino-4-hydroxy-6-(erythro-1,2,3-trihydroxypropyl) dihydropteridine triphosphate hydrolase (MNXR59688_i), EC 3.5.4.16
   H(+) + H2O + 7,8-dihydroneopterin 3'-triphosphate(4-) <-> 2,5-Diamino-6-(5'-triphosphoryl-3',4'-trihydroxy-2'-oxopentyl)- amino-4-oxopyrimidine  (intracellular)
   Genes: CDC7B_1963

20. 2,5-Diaminopyrimidine nucleoside triphosphate mutase (MNXR59765_i), EC 3.5.4.16
   H(+) + triaminopyrimidine triphosphate <-> 2,5-Diamino-6-(5'-triphosphoryl-3',4'-trihydroxy-2'-oxopentyl)- amino-4-oxopyrimidine  (intracellular)
   Genes: CDC7B_1963

21. GTP 8,9-hydrolase (MNXR59148_i), EC 3.5.4.16
   H(+) + H2O + GTP <-> Formamidopyrimidine nucleoside triphosphate  (intracellular)
   Genes: CDC7B_1963

22. formamidopyrimidine nucleoside triphosphate amidohydrolase (MNXR59764_i), EC 3.5.4.16
   H2O + Formamidopyrimidine nucleoside triphosphate <-> 2 H(+) + formate + triaminopyrimidine triphosphate  (intracellular)
   Genes: CDC7B_1963